A KEGG organism pathway
Organism: Paenibacillus polymyxa SC2 (Prokaryotes > Bacteria > Bacilli > Paenibacillus)
Derived from the reference map by orthology, which does not show that the pathway is active here.

Genes
- tagO (PPSC2_23165): UDP-phosphate N-acetylglucosaminyl 1-phosphate transferase [K02851; EC 2.7.8.33, 2.7.8.35]

Name of this pathway: O-Antigen repeat unit biosynthesis - Paenibacillus polymyxa SC2
KEGG pathway ppm00542
Class: Metabolism > Glycan biosynthesis and metabolism
